One subsystem of 554.0 (lanl/friendlyNets), a genome-scale metabolic model of Pectobacterium carotovorum: 20 reactions and 32 genes.
The model file names no subsystems; reactions are grouped by the subsystem or pathway that their identifiers have in BiGG, VMH, KEGG or MetaCyc, so a group may be only a fragment of its pathway.

1. L-Alanine:glyoxylate aminotransferase, EC 2.6.1.44
   L-Alanine + Glyoxalate <-> Pyruvate + Glycine  (cytosol)
   Genes: WP_015841456.1

2. L-Alanine:2-oxoglutarate aminotransferase, EC 2.6.1.2
   2-Oxoglutarate + L-Alanine <-> Pyruvate + L-Glutamate  (cytosol)
   Genes: WP_205947813.1 or WP_015841055.1

3. L-glutamine:D-fructose-6-phosphate isomerase (deaminating), EC 2.6.1.16
   L-Glutamine + D-fructose-6-phosphate <-> L-Glutamate + D-Glucosamine phosphate  (cytosol)
   Genes: WP_181830430.1

4. 4-Aminobutanoate:2-oxoglutarate aminotransferase, EC 2.6.1.19
   GABA + 2-Oxoglutarate <-> L-Glutamate + 4-Oxobutanoate  (cytosol)
   Genes: WP_205946581.1

5. L-Glutamate:ammonia ligase (ADP-forming), EC 6.3.1.2
   ATP + NH3 + L-Glutamate -> ADP + Phosphate + L-Glutamine + H+  (cytosol)
   Genes: WP_015842300.1

6. L-aspartate:L-glutamine amido-ligase (AMP-forming), EC 6.3.5.4
   L-Glutamine + H2O + ATP + L-Aspartate -> L-Asparagine + PPi + AMP + L-Glutamate + 2 H+  (cytosol)
   Genes: WP_180778362.1

7. L-Glutamate:NADP+ oxidoreductase (deaminating), EC 1.4.1.3, 1.4.1.4
   H2O + NADP + L-Glutamate <-> NADPH + NH3 + 2-Oxoglutarate + H+  (cytosol)
   Genes: WP_205947219.1 or WP_015842284.1 or WP_205947218.1

8. L-Aspartate:2-oxoglutarate aminotransferase, EC 2.6.1.1
   2-Oxoglutarate + L-Aspartate <-> L-Glutamate + Oxaloacetate  (cytosol)
   Genes: WP_205947638.1 or WP_205948006.1 or WP_205947459.1 or WP_205947599.1 or WP_205947364.1

9. L-Glutamate:NADP+ oxidoreductase (transaminating), EC 1.4.1.13
   NADP + 2 L-Glutamate <-> NADPH + 2-Oxoglutarate + L-Glutamine + H+  (cytosol)
   Genes: WP_205947219.1 and WP_205947218.1

10. L-Glutamine amidohydrolase, EC 3.5.1.2, 3.5.1.38, 6.3.5.4
   H2O + L-Glutamine -> NH3 + L-Glutamate  (cytosol)
   Genes: WP_180776761.1 or WP_015841779.1

11. (S)-1-pyrroline-5-carboxylate:NADP+ oxidoreductase, EC 1.5.1.12
   2 H2O + NADP + 1-Pyrroline-5-carboxylate <-> NADPH + L-Glutamate + H+  (cytosol)
   Genes: WP_205947398.1

12. L-Asparagine amidohydrolase, EC 3.5.1.1, 3.5.1.38
   H2O + L-Asparagine -> NH3 + L-Aspartate  (cytosol)
   Genes: WP_180779307.1 or WP_181829891.1 or WP_015840203.1

13. L-Aspartic acid:oxygen oxidoreductase (deaminating), EC 1.4.3.16, 1.4.3.2
   O2 + H2O + L-Aspartate -> NH3 + H2O2 + Oxaloacetate  (cytosol)
   Genes: WP_015841249.1

14. L-Aspartate:ammonia ligase (AMP-forming), EC 6.3.1.1, 6.3.5.4
   ATP + NH3 + L-Aspartate -> PPi + AMP + 2 H+ + L-Asparagine  (cytosol)
   Genes: WP_015842324.1

15. aspartate racemase, EC 5.1.1.13
   L-Aspartate <-> D-Aspartate  (cytosol)
   Genes: WP_205946826.1 or WP_015839651.1

16. L-Citrulline:L-aspartate ligase (AMP-forming), EC 6.3.4.5
   Citrulline + ATP + L-Aspartate -> PPi + AMP + 2 H+ + L-Argininosuccinate  (cytosol)
   Genes: WP_015842235.1

17. 2-(Nomega-L-arginino)succinate arginine-lyase (fumarate-forming), EC 4.3.2.1
   L-Argininosuccinate <-> L-Arginine + Fumarate  (cytosol)
   Genes: WP_182100981.1

18. L-Aspartate ammonia-lyase, EC 3.5.1.38, 4.3.1.1
   L-Aspartate <-> NH3 + Fumarate  (cytosol)
   Genes: WP_012773111.1 or WP_181845104.1

19. Succinate-semialdehyde:NADP+ oxidoreductase, EC 1.2.1.16, 1.2.1.79
   4-Oxobutanoate + H2O + NADP -> Succinate + NADPH + 2 H+  (cytosol)
   Genes: WP_205947225.1 or WP_205946580.1

20. Carbon-dioxide:ammonia ligase (ADP-forming,carbamate-phosphorylating), EC 6.3.4.16, 6.3.4.16-
   H2O + 2 ATP + CO2 + NH3 -> 2 ADP + Phosphate + 3 H+ + Carbamoylphosphate  (cytosol)
   Genes: WP_015841533.1

Genes: WP_205947225.1, WP_205946580.1, WP_015841249.1, WP_180778362.1, WP_205947813.1, WP_015841055.1, WP_182100981.1, WP_015842324.1, WP_015841456.1, WP_181830430.1, WP_205946581.1, WP_205946826.1, WP_015839651.1, WP_015842300.1, WP_015841533.1, WP_180776761.1, WP_015841779.1, WP_205947219.1, WP_015842284.1, WP_205947218.1, WP_205947638.1, WP_205948006.1, WP_205947459.1, WP_205947599.1, WP_205947364.1, WP_015842235.1, WP_180779307.1, WP_181829891.1, WP_015840203.1, WP_012773111.1, WP_181845104.1, WP_205947398.1

Subsystem: Alanine, aspartate and glutamate metabolism